blankName (saracardoso/Metabolic_Models): Nicotinate and nicotinamide metabolism
Organism: Homo sapiens
32 reactions and 48 genes.

1. MAR00712, EC 1.1.1.42
   isocitrate + NADP+ → AKG + CO2 + NADPH  (peroxisome)
   Genes: IDH1 or IDH2
   Evidence: PMID 15173171, 10521434 Closed in the default model.

2. MAR03992, EC 1.6.2.2
   2 ferricytochrome B5 + NADH → 2 ferrocytochrome B5 + H+ + NAD+  (cytosol)
   Genes: CYB5R4 or CYB5R3 or CYB5R1 or CYB5R2 or CYB5R5
   Evidence: PMID 2500149, 6841358, 7294831, 8143727 Closed in the default model.

3. MAR04228, EC 1.13.11.6
   3-hydroxyanthranilate + O2 → 2-amino-3-carboxymuconate semialdehyde + H+  (cytosol)
   Genes: HAAO
   Evidence: PMID 12007609

4. MAR04263, EC 3.6.1.22
   H2O + NAD+ → AMP + 2 H+ + nicotinamide D-ribonucleotide  (cytosol)
   Genes: NUDT12 Closed in the default model.

5. MAR04259, EC 3.5.1.42
   H2O + nicotinamide D-ribonucleotide → H+ + NH3 + nicotinate ribonucleotide  (cytosol)
   Evidence: PMID 7021549 Closed in the default model.

6. MAR04252, EC 3.1.3.5
   H2O + nicotinate ribonucleotide → nicotinate D-ribonucleoside + Pi  (cytosol)
   Genes: ACP3 or NT5C2 or NT5C1A or NT5C3A or NT5C or NT5E or NT5C3B or RBAK or NT5C1B or NT5M or NT5C1B-RDH14
   Evidence: PMID 11690631, 17405878, 6284244, 7999131

7. MAR04253
   ATP + nicotinate D-ribonucleoside → ADP + H+ + nicotinate ribonucleotide  (cytosol)
   Genes: NMRK2 or NMRK1 Closed in the default model.

8. MAR04254, EC 2.4.2.11
   H+ + nicotinate + PRPP ⇌ nicotinate ribonucleotide + PPi  (cytosol)
   Genes: NAPRT
   Evidence: PMID 17604275

9. MAR04257, EC 2.7.7.1, 2.7.7.18
   ATP + H+ + nicotinate ribonucleotide ⇌ deamido-NAD + PPi  (cytosol)
   Genes: NMNAT2 or NMNAT3 or NMNAT1

10. MAR04255, EC 3.6.1.22, 3.6.1.9
   deamido-NAD + H2O → AMP + 2 H+ + nicotinate ribonucleotide  (cytosol)
   Genes: NUDT12 or ENPP3 or ENPP1
   Evidence: PMID 11579996, 11946484 Closed in the default model.

11. MAR04260, EC 6.3.5.1
   ATP + deamido-NAD + glutamine + H2O → AMP + glutamate + H+ + NAD+ + PPi  (cytosol)
   Genes: NADSYN1
   Evidence: PMID 11947665, 12547821, 2107886 Closed in the default model.

12. MAR04261, EC 6.3.5.1
   ATP + deamido-NAD + NH3 → AMP + NAD+ + PPi  (cytosol)
   Genes: NADSYN1

13. MAR04662, EC 2.4.2.1
   nicotinate D-ribonucleoside + Pi → H+ + nicotinate + ribose-1-phosphate  (cytosol)
   Genes: PNP
   Evidence: PMID 2301, 37803

14. MAR08791, EC 2.4.2.1
   H+ + nicotinamide + ribose-1-phosphate ⇌ nicotinamide ribonucleoside + Pi  (cytosol)
   Genes: PNP

15. MAR04265, EC 2.7.1.22
   ATP + nicotinamide ribonucleoside → ADP + H+ + nicotinamide D-ribonucleotide  (cytosol)
   Genes: NMRK2 or NMRK1

16. MAR04262, EC 2.4.2.12
   nicotinamide D-ribonucleotide + PPi ⇌ H+ + nicotinamide + PRPP  (cytosol)
   Genes: NAMPT
   Evidence: PMID 12555668, 1443581, 14612543, 4344987, 6176238

17. MAR07676, EC 2.1.1.1
   nicotinamide + SAM → 1-methylnicotinamide + SAH  (cytosol)
   Genes: NNMT

18. MAR04251, EC 2.4.2.19
   2 H+ + PRPP + quinolinate → CO2 + nicotinate ribonucleotide + PPi  (cytosol)
   Genes: QPRT
   Evidence: PMID 17868694 Closed in the default model.

19. MAR04264, EC 3.1.3.5
   H2O + nicotinamide D-ribonucleotide → nicotinamide ribonucleoside + Pi  (cytosol)
   Genes: ACP3 or NT5C2 or NT5C1A or NT5C3A or NT5C or NT5E or NT5C3B or NT5C1B or NT5M or NT5C1B-RDH14 Closed in the default model.

20. Nicotinamide-Nucleotide Adenylyltransferase, EC 2.7.4.6
   ATP + H+ + nicotinamide D-ribonucleotide → NAD+ + PPi  (cytosol)
   Genes: NMNAT2 or NMNAT3

21. MAR04267, EC 2.7.7.1
   ATP + H+ + nicotinamide D-ribonucleotide → NAD+ + PPi  (mitochondria)
   Genes: NMNAT2 or NMNAT3 or NMNAT1 Closed in the default model.

22. MAR04269, EC 2.7.1.23
   ATP + NAD+ → ADP + H+ + NADP+  (cytosol)
   Genes: NADK or NADK2
   Evidence: PMID 11594753

23. MAR04270, EC 3.1.3.2
   H2O + NADP+ → NAD+ + Pi  (cytosol)
   Genes: ACP3 or ACP5 or ACP4 or ACP1 or PXYLP1 or ACP6 or ACP7 Closed in the default model.

24. MAR04276, EC 2.7.7.1
   ATP + H+ + nicotinate ribonucleotide ⇌ deamido-NAD + PPi  (nucleus)
   Genes: NMNAT1

25. MAR04278, EC 6.3.5.1
   ATP + deamido-NAD + NH3 → AMP + NAD+ + PPi  (nucleus)
   Genes: NADSYN1 Closed in the default model.

26. MAR07142, EC 3.2.2.5
   H2O + NAD+ → ADP-ribose + H+ + nicotinamide  (extracellular)
   Genes: CD38 or BST1 Closed in the default model.

27. MAR07143, EC 3.2.2.5
   H2O + NAD+ → ADP-ribose + H+ + nicotinamide  (cytosol)
   Genes: CD38 or BST1 Closed in the default model.

28. MAR07623, EC 2.4.2.31
   [protein]-L-arginine + NAD+ → [protein]-omega-N-(ADP-D-ribosyl)-L-arginine + H+ + nicotinamide  (cytosol)
   Genes: SIRT6 or ART4 or ART1 or ART3 or ART5

29. MAR07625, EC 2.4.2.31
   [protein]-L-arginine + H2O + NAD+ → [protein] + H+ + N(omega)-(ADP-D-ribosyl)-L-arginine + nicotinamide  (cytosol)
   Genes: SIRT6 or ART4 or ART1 or ART3 or ART5

30. MAR07627, EC 3.2.2.5
   H2O + NADP+ → ADP-ribose-2-phosphate + H+ + nicotinamide  (cytosol)
   Genes: CD38 or BST1 Closed in the default model.

31. MAR08788, EC 3.2.2.5
   H2O + NADP+ → ADP-ribose-2-phosphate + H+ + nicotinamide  (extracellular)
   Genes: CD38 or BST1

32. MAR08790, EC 2.7.7.1
   ATP + H+ + nicotinamide D-ribonucleotide → NAD+ + PPi  (nucleus)
   Genes: NMNAT1